479437.5 (emmamglass/Bacterial_Pathogens_GENRE_Database): Propanoate metabolism
Organism: Eggerthella lenta DSM 2243
7 reactions and 12 genes.
The model file names no subsystems; reactions are grouped by the subsystem or pathway that their identifiers have in BiGG, VMH, KEGG or MetaCyc, so a group may be only a fragment of its pathway.
Identifiers like rch:RUM_09930 are KEGG genes, often of other species, which seem to stand in for this genome's matching genes.

- Propionate + ATP => Propionyladenylate + PPi in the cytosol. ATP:propanoate adenyltransferase (EC 6.2.1.1, 6.2.1.17), encoded by rch:RUM_09930 or ele:Elen_0706 or ele:Elen_1708 or ele:Elen_1701.
- CoA + Propionyladenylate <=> AMP + H+ + Propionyl-CoA in the cytosol. Propionyladenylate:Coa Propionyltransferase (EC 6.2.1.1, 6.2.1.17), encoded by rch:RUM_09930 or ele:Elen_0706 or ele:Elen_1708 or ele:Elen_1701.
- CoA + 2-Oxobutyrate + 2 Oxidizedferredoxin <=> CO2 + H+ + Propionyl-CoA + 2 Reducedferredoxin in the cytosol. 2-oxobutanoate:ferredoxin 2-oxidoreductase (CoA-propanoylating) (EC 1.2.7.1, 1.2.7.2), encoded by sazo:D1868_06305 or ele:Elen_0418 or barb:AOA66_1457 or ele:Elen_0417 or ele:Elen_0416.
- Phosphate + Propionyl-CoA <=> CoA + Propionyl phosphate in the cytosol. PTAALT-RXN (EC 2.3.1.-, 2.3.1.222, 2.3.1.8), encoded by ele:Elen_1728.
- ATP + Propionate <=> Propionyl phosphate + ADP in the cytosol. ATP:propanoate phosphotransferase (EC 2.7.2.1, 2.7.2.15), encoded by ele:Elen_1729.
- Pyruvate + D-methylmalonyl-CoA <=> Oxaloacetate + Propionyl-CoA in the cytosol. (S)-2-Methyl-3-oxopropanoyl-CoA:pyruvate carboxyltransferase (EC 2.1.3.1), no gene assigned.
- 2-Hydroxybutyrate + NAD <=> NADH + H+ + 2-Oxobutyrate in the cytosol. 2-Hydroxybutyrate:NAD+ oxidoreductase (EC 1.1.1.27), encoded by ele:Elen_2253.